GCA_013009555.1 (dienerlab/2026_strain_course): long chain fatty acid ester synthesis (engineered)
Organism: an organism or community that the file does not name
35 reactions and 3 genes.

1. pyruvate:thiamin diphosphate acetaldehydetransferase (decarboxylating), EC 2.2.1.6
   Pyruvate + H+ + TPP => CO2 + 2-Hydroxyethyl-ThPP  (cytosol)
   Genes: CP046176_1_1334
   KEGG R00014; MetaNetX MNXR102428

2. Butanoate:CoA ligase (AMP-forming), EC 6.2.1.2, 6.2.1.3
   ATP + CoA + Butyrate => H+ + AMP + PPi + Butyryl-CoA  (cytosol)
   Genes: CP046176_1_1600 or CP046176_1_345
   KEGG R01176; MetaNetX MNXR106852

3. Palmitate:CoA ligase (AMP-forming), EC 6.2.1.2, 6.2.1.3
   ATP + CoA + Palmitate => H+ + AMP + PPi + Palmitoyl-CoA  (cytosol)
   Genes: CP046176_1_1600 or CP046176_1_345
   KEGG R01280; MetaNetX MNXR99153

4. FACOAL140(ISO), EC 6.2.1.2, 6.2.1.3
   ATP + CoA + fa1 => AMP + PPi + fa1coa  (cytosol)
   Genes: CP046176_1_1600 or CP046176_1_345

5. FACOAL150(anteiso), EC 6.2.1.2, 6.2.1.3
   ATP + CoA + fa4 => AMP + PPi + fa4coa  (cytosol)
   Genes: CP046176_1_1600 or CP046176_1_345

6. FACOAL150(ISO), EC 6.2.1.2, 6.2.1.3
   ATP + CoA + fa3 => AMP + PPi + fa3coa  (cytosol)
   Genes: CP046176_1_1600 or CP046176_1_345

7. FACOAL160(ISO), EC 6.2.1.2, 6.2.1.3
   ATP + CoA + fa6 => AMP + PPi + fa6coa  (cytosol)
   Genes: CP046176_1_1600 or CP046176_1_345

8. FACOAL170(anteiso), EC 6.2.1.2, 6.2.1.3
   ATP + CoA + fa12 => AMP + PPi + fa12coa  (cytosol)
   Genes: CP046176_1_1600 or CP046176_1_345

9. FACOAL170(ISO), EC 6.2.1.2, 6.2.1.3
   ATP + CoA + fa11 => AMP + PPi + fa11coa  (cytosol)
   Genes: CP046176_1_1600 or CP046176_1_345

10. acyl-coenzyme A ligase, EC 6.2.1.2, 6.2.1.3
   ATP + CoA + Myristic acid => H+ + AMP + PPi + Myristoyl-CoA  (cytosol)
   Genes: CP046176_1_1600 or CP046176_1_345

11. fatty-acid-CoA ligase (decanoate transport via vectoral Co-A coupling), EC 6.2.1.2, 6.2.1.3
   ATP [cytosol] + CoA [cytosol] + H+ [extracellular space] + Decanoate [extracellular space] => 2 H+ [cytosol] + AMP [cytosol] + PPi [cytosol] + Decanoyl-CoA [cytosol]
   Genes: CP046176_1_1600 or CP046176_1_345

12. fatty-acid-CoA ligase (dodecanoate transport via vectoral Co-A coupling), EC 6.2.1.2, 6.2.1.3
   ATP [cytosol] + CoA [cytosol] + H+ [extracellular space] + ddca [extracellular space] => 2 H+ [cytosol] + AMP [cytosol] + PPi [cytosol] + Lauroyl-CoA [cytosol]
   Genes: CP046176_1_1600 or CP046176_1_345

13. fatty-acid-CoA ligase (tetradecanoate transport via vectoral Co-A coupling), EC 6.2.1.2, 6.2.1.3
   ATP [cytosol] + CoA [cytosol] + H+ [extracellular space] + Myristic acid [extracellular space] => 2 H+ [cytosol] + AMP [cytosol] + PPi [cytosol] + Myristoyl-CoA [cytosol]
   Genes: CP046176_1_1600 or CP046176_1_345

14. fatty-acid-CoA ligase (tetradecenoate transport via vectoral Co-A coupling), EC 6.2.1.2, 6.2.1.3
   ATP [cytosol] + CoA [cytosol] + H+ [extracellular space] + tetradecenoate [extracellular space] => H+ [cytosol] + AMP [cytosol] + PPi [cytosol] + Tetradecenoyl-CoA [cytosol]
   Genes: CP046176_1_1600 or CP046176_1_345

15. fatty-acid-CoA ligase (hexadecanoate transport via vectoral Co-A coupling), EC 6.2.1.2, 6.2.1.3
   ATP [cytosol] + CoA [cytosol] + H+ [extracellular space] + Palmitate [extracellular space] => 2 H+ [cytosol] + AMP [cytosol] + PPi [cytosol] + Palmitoyl-CoA [cytosol]
   Genes: CP046176_1_1600 or CP046176_1_345

16. fatty-acid-CoA ligase (hexadecenoate transport via vectoral Co-A coupling), EC 6.2.1.2, 6.2.1.3
   ATP [cytosol] + CoA [cytosol] + H+ [extracellular space] + hexadecenoate [extracellular space] => H+ [cytosol] + AMP [cytosol] + PPi [cytosol] + Hexadecenoyl-CoA [cytosol]
   Genes: CP046176_1_1600 or CP046176_1_345

17. fatty-acid-CoA ligase (octadecanoate transport via vectoral Co-A coupling), EC 6.2.1.2, 6.2.1.3
   ATP [cytosol] + CoA [cytosol] + H+ [extracellular space] + ocdca [extracellular space] => 2 H+ [cytosol] + AMP [cytosol] + PPi [cytosol] + strcoa [cytosol]
   Genes: CP046176_1_1600 or CP046176_1_345

18. fatty-acid-CoA ligase (octadecenoate transport via vectoral Co-A coupling), EC 6.2.1.2, 6.2.1.3
   ATP [cytosol] + CoA [cytosol] + H+ [extracellular space] + octadecenoate [extracellular space] => H+ [cytosol] + AMP [cytosol] + PPi [cytosol] + Octadecenoyl-CoA [cytosol]
   Genes: CP046176_1_1600 or CP046176_1_345

19. fatty-acid-CoA ligase (hexanoate transport via vectoral Co-A coupling), EC 6.2.1.2, 6.2.1.3
   ATP [cytosol] + CoA [cytosol] + H+ [extracellular space] + Hexanoate [extracellular space] => 2 H+ [cytosol] + AMP [cytosol] + PPi [cytosol] + Hexanoyl-CoA [cytosol]
   Genes: CP046176_1_1600 or CP046176_1_345

20. fatty-acid-CoA ligase (octanoate transport via vectoral Co-A coupling), EC 6.2.1.2, 6.2.1.3
   ATP [cytosol] + CoA [cytosol] + H+ [extracellular space] + octanoate [extracellular space] => 2 H+ [cytosol] + AMP [cytosol] + PPi [cytosol] + Octanoyl-CoA [cytosol]
   Genes: CP046176_1_1600 or CP046176_1_345

21. octanoyl-CoA ligase, EC 6.2.1.2, 6.2.1.3
   ATP + CoA + octanoate => H+ + AMP + PPi + Octanoyl-CoA  (cytosol)
   Genes: CP046176_1_1600 or CP046176_1_345
   MetaNetX MNXR99205

22. fatty-acid--CoA ligase (octadecynoate), EC 6.2.1.2, 6.2.1.3
   ATP + CoA + octadecynoate => AMP + PPi + Octadecynoyl-CoA  (cytosol)
   Genes: CP046176_1_1600 or CP046176_1_345

23. acyl-coenzyme A ligase, EC 6.2.1.2, 6.2.1.3
   ATP + CoA + ocdca => H+ + AMP + PPi + strcoa  (cytosol)
   Genes: CP046176_1_1600 or CP046176_1_345
   MetaNetX MNXR99164

24. acyl-coenzyme A ligase, EC 6.2.1.2, 6.2.1.3
   ATP + CoA + ddca => H+ + AMP + PPi + Lauroyl-CoA  (cytosol)
   Genes: CP046176_1_1600 or CP046176_1_345
   MetaNetX MNXR120051

25. fatty-acid--CoA ligase (decanoate), peroxisomal, EC 6.2.1.2, 6.2.1.3
   ATP + CoA + Decanoate => H+ + AMP + PPi + Decanoyl-CoA  (cytosol)
   Genes: CP046176_1_1600 or CP046176_1_345
   MetaNetX MNXR118203

26. fatty-acid--CoA ligase (Iso-C16:1), EC 6.2.1.2, 6.2.1.3
   ATP + CoA + Fatty acid (Iso-C16:1) <=> H+ + AMP + PPi + Iso-C16:1 CoA  (cytosol)
   Genes: CP046176_1_1600 or CP046176_1_345

27. fatty-acid--CoA ligase (anteiso-C17:1), EC 6.2.1.2, 6.2.1.3
   ATP + CoA + Fatty acid (Anteiso-C17:1) <=> H+ + AMP + PPi + Anteiso-C17:1 CoA  (cytosol)
   Genes: CP046176_1_1600 or CP046176_1_345

28. fatty-acid--CoA ligase (Iso-C17:1), EC 6.2.1.2, 6.2.1.3
   ATP + CoA + Fatty acid (Iso-C17:1) <=> H+ + AMP + PPi + Iso-C17:1 CoA  (cytosol)
   Genes: CP046176_1_1600 or CP046176_1_345

29. fatty-acid--CoA ligase (Iso-C14:0), EC 6.2.1.2, 6.2.1.3
   ATP + CoA + fa1 => AMP + PPi + Iso-C14:0 CoA  (cytosol)
   Genes: CP046176_1_1600 or CP046176_1_345

30. fatty-acid--CoA ligase (anteiso-C15:0), EC 6.2.1.2, 6.2.1.3
   ATP + CoA + fa4 => AMP + PPi + Anteiso-C15:0 CoA  (cytosol)
   Genes: CP046176_1_1600 or CP046176_1_345

31. fatty-acid--CoA ligase (Iso-C15:0), EC 6.2.1.2, 6.2.1.3
   ATP + CoA + fa3 => AMP + PPi + Iso-C15:0 CoA  (cytosol)
   Genes: CP046176_1_1600 or CP046176_1_345

32. fatty-acid--CoA ligase (Iso-C16:0), EC 6.2.1.2, 6.2.1.3
   ATP + CoA + fa6 => AMP + PPi + Iso-C16:0 CoA  (cytosol)
   Genes: CP046176_1_1600 or CP046176_1_345

33. fatty-acid--CoA ligase (Iso-C17:0), EC 6.2.1.2, 6.2.1.3
   ATP + CoA + fa11 => AMP + PPi + Iso-C17:0 CoA  (cytosol)
   Genes: CP046176_1_1600 or CP046176_1_345

34. acyl coa transferase (c18:1(c9)), EC 6.2.1.2, 6.2.1.3
   ATP + CoA + Oleate => H+ + AMP + PPi + cis-octadec-9-enoyl-coa  (cytosol)
   Genes: CP046176_1_1600 or CP046176_1_345
   MetaNetX MNXR122919

35. 4-Methyl-2-oxopentanoate decarboxylase, EC 4.1.1.72
   H+ + 4MOP => CO2 + 3-Methylbutanal  (cytosol)
   MetaNetX MNXR95033

Genes: CP046176_1_1334, CP046176_1_1600, CP046176_1_345